Path2Models BMID000000142208: Glycosaminoglycan degradation
Organism: Streptococcus suis SC070731
3 reactions and 2 genes.
The model assigns no subsystems; reactions are grouped by the KEGG pathway of their KEGG reaction, so a group may be only a fragment of its pathway. Arrows are two-way because the pipeline did not curate directions.

reaction | equation | compartment | EC | gene rule | PMID
MNXR17571_i: R07809_c | H2O + MNXM9280 <=> N-acetyl-D-galactosamine + MNXM9325 | intracellular | 3.2.1.52 | NJAUSS_0693 | -
MNXR17572_i: R07810_c | H2O + MNXM7904 <=> N-acetyl-D-galactosamine + MNXM9325 | intracellular | 3.2.1.52 | NJAUSS_0693 | -
MNXR17580_i | H2O + MNXM9339 <=> D-glucopyranuronate + MNXM9322 | intracellular | 3.2.1.31 | NJAUSS_1079 | -